Carbon fixation pathways in prokaryotes in Akkermansia muciniphila (strain ATCC BAA-835)
Subsystem of Path2Models BMID000000140891, a genome-scale metabolic model of Akkermansia muciniphila (strain ATCC BAA-835). It holds 24 reactions and 41 genes.
The model assigns no subsystems; reactions are grouped by the KEGG pathway of their KEGG reaction, so a group may be only a fragment of its pathway. Arrows are two-way because the pipeline did not curate directions.

- ADP + phosphate + succinyl-CoA(5-) <-> CoA + succinate(2-) + ATP in the intracellular. Succinate:CoA ligase (ADP-forming) (EC 6.2.1.4, 6.2.1.5), encoded by Amuc_1712 or Amuc_1713.
- H(+) + succinate(2-) + FAD <-> H(+) + FADH2 + fumarate(2-) in the intracellular. Succinate:(acceptor) oxidoreductase (EC 1.3.5.1, 1.3.99.1), encoded by Amuc_0984 or Amuc_0985 or Amuc_0986.
- H2O + fumarate(2-) <-> (S)-malate in the intracellular. (S)-malate hydro-lyase (fumarate-forming) (EC 4.2.1.2), encoded by Amuc_2144 or MetaCyc_GHZ7_2205_MONOMER.
- H(+) + NADH(2-) + oxaloacetate <-> NAD(+) + (S)-malate in the intracellular. (S)-malate:NAD+ oxidoreductase (EC 1.1.1.299, 1.1.1.37, 1.1.1.38), encoded by Amuc_1436 or MetaCyc_GHZ7_760_MONOMER.
- succinyl-CoA(5-) + (S)-malate <-> (S)-malyl-CoA + succinate(2-) in the intracellular. succinyl-CoA:malate CoA-transferase (EC 2.8.3.-), encoded by Amuc_1712 or Amuc_1713.
- H(+) + NADH(2-) + (6R)-5,10-methylenetetrahydrofolate <-> 5-methyltetrahydrofolate(2-) + NAD(+) in the intracellular. 5-methyltetrahydrofolate:NAD+ oxidoreductase (EC 1.5.1.20), encoded by Amuc_1055 or MetaCyc_GHZ7_1089_MONOMER.
- H2O + cis-aconitate(3-) <-> isocitrate(3-) in the intracellular. isocitrate hydro-lyase (cis-aconitate-forming) (EC 4.2.1.3), encoded by Amuc_0904.
- CO(2) + 2-oxoglutarate + NADPH <-> NADP(+) + isocitrate(3-) in the intracellular. Isocitrate:NADP+ oxidoreductase (decarboxylating) (EC 1.1.1.42), encoded by Amuc_1880.
- (6R)-5,10-methylenetetrahydrofolate + NADP(+) <-> (6R)-5,10-methenyltetrahydrofolate + NADPH in the intracellular. 5,10-methylenetetrahydrofolate:NADP+ oxidoreductase (EC 1.5.1.5), encoded by Amuc_1641 or MetaCyc_GHZ7_1690_MONOMER.
- H2O + (6R)-5,10-methenyltetrahydrofolate <-> H(+) + 10-formyltetrahydrofolate(2-) in the intracellular. 5,10-Methenyltetrahydrofolate 5-hydrolase (decyclizing) (EC 3.5.4.9, 6.3.4.3), encoded by Amuc_1641 or MetaCyc_GHZ7_1690_MONOMER.
- ATP + formate + (6S)-5,6,7,8-tetrahydrofolate <-> 10-formyltetrahydrofolate(2-) + ADP + phosphate in the intracellular. Formate:tetrahydrofolate ligase (ADP-forming) (EC 3.5.4.9, 6.3.4.3), encoded by Amuc_1860 or Amuc_1206 or Amuc_1281 or MetaCyc_GHZ7_1915_MONOMER.
- H2O + cis-aconitate(3-) <-> citrate in the intracellular. citrate hydro-lyase (cis-aconitate-forming) (EC 4.2.1.3, 4.2.1.4), encoded by Amuc_0904 or MetaCyc_GHZ7_934_MONOMER.
- CoA + citrate + ATP <-> acetyl-CoA(4-) + oxaloacetate + ADP + phosphate in the intracellular. acetyl-CoA:oxaloacetate C-acetyltransferase [(pro-S)-carboxymethyl-forming, ADP-phosphorylating] (EC 2.3.3.8, 4.1.3.6), encoded by Amuc_1572.
- CoA + acetyl phosphate(2-) <-> acetyl-CoA(4-) + phosphate in the intracellular. acetyl-CoA:phosphate acetyltransferase (EC 2.3.1.8), encoded by Amuc_1428 or MetaCyc_GHZ7_1472_MONOMER.
- H(+) + CO(2) + reduced ferredoxin + acetyl-CoA(4-) <-> CoA + oxidized ferredoxin + pyruvate in the intracellular. pyruvate:ferredoxin 2-oxidoreductase (CoA-acetylating) (EC 1.2.7.-, 1.2.7.1), encoded by Amuc_0885 or Amuc_0886 or Amuc_0887 or Amuc_1543 or Amuc_1689 or Amuc_0799.
- 2 H(+) + CO(2) + 2 reduced ferredoxin + succinyl-CoA(5-) <-> CoA + 2 oxidized ferredoxin + 2-oxoglutarate in the intracellular. 2-oxoglutarate:ferredoxin oxidoreductase (decarboxylating) (EC 1.2.7.3), encoded by Amuc_1689 or Amuc_1692 or Amuc_1693.
- pyruvate + ATP + phosphate <-> H(+) + diphosphate(3-) + AMP + phosphoenolpyruvate in the intracellular. ATP:pyruvate,phosphate phosphotransferase (EC 2.7.9.1), encoded by Amuc_1974 or MetaCyc_GHZ7_2031_MONOMER.
- H(+) + oxaloacetate + phosphate <-> CO(2) + H2O + phosphoenolpyruvate in the intracellular. phosphate:oxaloacetate carboxy-lyase (adding phosphate;phosphoenolpyruvate-forming) (EC 4.1.1.31), encoded by Amuc_1210.
- H2O + pyruvate + ATP <-> 2 H(+) + AMP + phosphoenolpyruvate + phosphate in the intracellular. ATP:pyruvate,water phosphotransferase (EC 2.7.9.2), encoded by Amuc_0431 or MetaCyc_GHZ7_2031_MONOMER.
- pyruvate + ATP + bicarbonate <-> H(+) + oxaloacetate + ADP + phosphate in the intracellular. Pyruvate:carbon-dioxide ligase (ADP-forming) (EC 6.4.1.1), encoded by Amuc_0204 or Amuc_2034.
- succinyl-CoA(5-) <-> (R)-methylmalonyl-CoA(5-) in the intracellular. (R)-Methylmalonyl-CoA CoA-carbonylmutase (EC 5.4.99.2), encoded by Amuc_1983 or Amuc_1984.
- (R)-methylmalonyl-CoA(5-) <-> (S)-methylmalonyl-CoA(5-) in the intracellular. Methylmalonyl-CoA epimerase (EC 5.1.99.1), encoded by Amuc_0200.
- H(+) + (S)-methylmalonyl-CoA(5-) + ADP + phosphate <-> ATP + bicarbonate + propionyl-CoA(4-) in the intracellular. Propanoyl-CoA:carbon-dioxide ligase (ADP-forming) (EC 6.4.1.3), encoded by Amuc_0201.
- acetyl phosphate(2-) + ADP <-> acetate + ATP in the intracellular. ATP:acetate phosphotransferase (EC 2.7.2.1, 2.7.2.15), no gene assigned.

Genes: Amuc_1712, Amuc_1713, Amuc_2144, MetaCyc_GHZ7_2205_MONOMER, Amuc_0904, MetaCyc_GHZ7_934_MONOMER, Amuc_1436, MetaCyc_GHZ7_760_MONOMER, Amuc_1983, Amuc_1984, Amuc_0200, Amuc_0201, Amuc_1428, MetaCyc_GHZ7_1472_MONOMER, Amuc_1974, MetaCyc_GHZ7_2031_MONOMER, Amuc_0984, Amuc_0985, Amuc_0986, Amuc_1055, MetaCyc_GHZ7_1089_MONOMER, Amuc_1641, MetaCyc_GHZ7_1690_MONOMER, Amuc_1860, Amuc_1206, Amuc_1281, MetaCyc_GHZ7_1915_MONOMER, Amuc_0885, Amuc_0886, Amuc_0887, Amuc_1543, Amuc_1689, Amuc_0799, Amuc_1572, Amuc_1210, Amuc_0204, Amuc_2034, Amuc_0431, Amuc_1880, Amuc_1692, Amuc_1693